Path2Models BMID000000142365: Galactose metabolism
Organism: Escherichia coli LF82
33 reactions and 61 genes.
The model assigns no subsystems; reactions are grouped by the KEGG pathway of their KEGG reaction, so a group may be only a fragment of its pathway. Arrows are two-way because the pipeline did not curate directions.

1. alpha-D-Glucose 1-phosphate 1,6-phosphomutase, EC 5.4.2.10, 5.4.2.2, 5.4.2.5, 5.4.2.6, 5.4.2.8
   alpha-D-glucose 6-phosphate(2-) <-> alpha-D-glucose 1-phosphate(2-)  (intracellular)
   Genes: LF82_1632 or MetaCyc_GJE3_636_MONOMER
   KEGG R00959

2. UTP:alpha-D-glucose-1-phosphate uridylyltransferase, EC 2.7.7.9
   H(+) + diphosphate(3-) + UDP-D-glucose(2-) <-> H(+) + UTP (3-) + alpha-D-glucose 1-phosphate(2-)  (intracellular)
   Genes: LF82_0793 or LF82_0800 or MetaCyc_GJE3_1267_MONOMER or MetaCyc_GJE3_2070_MONOMER
   KEGG R00289

3. UDP-glucose:alpha-D-galactose-1-phosphate uridylyltransferase, EC 2.7.7.12
   alpha-D-galactose 1-phosphate(2-) + UDP-D-glucose(2-) <-> alpha-D-glucose 1-phosphate(2-) + UDP-alpha-D-galactose  (intracellular)
   Genes: LF82_0799 or MetaCyc_GJE3_692_MONOMER
   KEGG R00955

4. UDP-glucose 4-epimerase, EC 5.1.3.2
   UDP-D-glucose(2-) <-> UDP-alpha-D-galactose  (intracellular)
   Genes: LF82_0792 or MetaCyc_GJE3_693_MONOMER
   KEGG R00291

5. UTP:alpha-D-galactose-1-phosphate uridylyltransferase, EC 2.7.7.10
   H(+) + diphosphate(3-) + UDP-alpha-D-galactose <-> H(+) + UTP (3-) + alpha-D-galactose 1-phosphate(2-)  (intracellular)
   Genes: LF82_0799 or MetaCyc_GJE3_692_MONOMER
   KEGG R00502

6. ATP:D-galactose 1-phosphotransferase, EC 2.7.1.6
   H(+) + alpha-D-galactose 1-phosphate(2-) + ADP <-> ATP + D-galactopyranose  (intracellular)
   Genes: LF82_0794
   KEGG R01092

7. R03634, EC 3.2.1.22
   raffinose + D-galactopyranose <-> stachyose + H2O  (intracellular)
   Genes: LF82_1308
   KEGG R03634, R06152

8. R05549, EC 3.2.1.22
   melibiose + D-galactopyranose <-> manninotriose + H2O  (intracellular)
   Genes: LF82_1308
   KEGG R05549, R06096

9. Raffinose galactohydrolase, EC 3.2.1.22
   H2O + raffinose <-> sucrose + D-galactopyranose  (intracellular)
   Genes: LF82_1308
   KEGG R01103, R06070

10. Galactosylglycerol galactohydrolase, EC 3.2.1.22
   H2O + 3-beta-D-galactosyl-sn-glycerol <-> alditol + D-galactopyranose  (intracellular)
   Genes: LF82_1308
   KEGG R01104

11. Epimelibiose galactohydrolase, EC 3.2.1.22
   H2O + Epimelibiose <-> D-mannopyranose + D-galactopyranose  (intracellular)
   Genes: LF82_1308
   KEGG R01329, R06142

12. Melibiitol galactohydrolase, EC 3.2.1.22
   H2O + 1-O-β-D-glucopyranosyl-D-mannitol <-> D-glucitol + D-galactopyranose  (intracellular)
   Genes: LF82_1308
   KEGG R02926

13. 3-O-alpha-D-Galactosyl-1D-myo-inositol galactohydrolase, EC 3.2.1.22
   H2O + alpha-D-galactosyl-(1->3)-1D-myo-inositol <-> myo-inositol + D-galactopyranose  (intracellular)
   Genes: LF82_1308
   KEGG R01194, R06093

14. Lactose galactohydrolase, EC 3.2.1.108, 3.2.1.23
   H2O + lactose <-> D-galactopyranose + alpha-D-glucose  (intracellular)
   Genes: LF82_0539 or LF82_0540 or LF82_1168
   KEGG R01678, R06098

15. ATP:alpha-D-glucose 6-phosphotransferase, EC 2.7.1.1, 2.7.1.2
   H(+) + alpha-D-glucose 6-phosphate(2-) + ADP <-> ATP + alpha-D-glucose  (intracellular)
   Genes: LF82_0842
   KEGG R01786

16. alpha-D-Glucose 6-phosphate phosphohydrolase, EC 3.1.3.9
   H2O + alpha-D-glucose 6-phosphate(2-) <-> phosphate + alpha-D-glucose  (intracellular)
   Genes: LF82_0842
   KEGG R01788

17. Galactan galactohydrolase, EC 3.2.1.23
   H2O + galactan <-> galactan + D-galactopyranose  (intracellular)
   Genes: LF82_1168
   KEGG R01105, R06202

18. melibiose galactohydrolase, EC 3.2.1.20, 3.2.1.22
   melibiose + H2O <-> D-glucopyranose + D-galactopyranose  (intracellular)
   Genes: LF82_1308
   KEGG R01101, R06091

19. sucrose glucohydrolase, EC 3.2.1.10, 3.2.1.20, 3.2.1.26, 3.2.1.48
   sucrose + H2O <-> beta-D-fructofuranose + D-glucopyranose  (intracellular)
   Genes: LF82_1269
   KEGG R00801, R06087

20. UTP:D-Tagatose 6-phosphate 1-phosphotransferase, EC 2.7.1.11
   2 H(+) + D-tagatose 1,6-bisphosphate + UDP <-> UTP (3-) + D-tagatofuranose 6-phosphate(2-)  (intracellular)
   Genes: LF82_1619 or LF82_1620
   KEGG R03238

21. Galactitol-1-phosphate:NAD oxidoreductase, EC 1.1.1.-, 1.1.1.251
   H(+) + NADH(2-) + D-tagatofuranose 6-phosphate(2-) <-> galactitol 1-phosphate + NAD(+)  (intracellular)
   Genes: LF82_0811
   KEGG R05571

22. Protein-N(pai)-phosphohistidine:sugar N(pai)-phosphotransferase, EC 2.7.1.69
   2 H(+) + galactitol 1-phosphate + Protein histidine <-> galactitol + Protein N(pi)-phospho-L-histidine  (intracellular)
   Genes: LF82_0808 or LF82_0809 or LF82_0810 or LF82_322 or LF82_323 or LF82_325 or LF82_326 or LF82_535 or LF82_536 or LF82_775 or LF82_777 or LF82_796
   KEGG R05570

23. Protein-N(pai)-phosphohistidine:N-Acetyl-D-galactosamine N(pai)-phosphotransferase, EC 2.7.1.69
   2 H(+) + Protein histidine + N-acetyl-D-galactosamine 6-phosphate <-> N-acetyl-D-galactosamine + Protein N(pi)-phospho-L-histidine  (intracellular)
   Genes: LF82_0051 or LF82_0052 or LF82_513 or LF82_514
   KEGG R08366

24. Protein-N(pai)-phosphohistidine:D-Galactosamine N(pai)-phosphotransferase, EC 2.7.1.69
   2 H(+) + D-galactosamine 6-phosphate + Protein histidine <-> Protein N(pi)-phospho-L-histidine + D-Chondrosamine  (intracellular)
   Genes: LF82_0045 or LF82_0046 or LF82_0047 or LF82_514
   KEGG R08367

25. ATP:D-tagatose-6-phosphate 1-phosphotransferase, EC 2.7.1.11, 2.7.1.144, 2.7.1.145, 2.7.1.56
   H(+) + D-tagatose 1,6-bisphosphate + ADP <-> ATP + D-tagatofuranose 6-phosphate(2-)  (intracellular)
   Genes: LF82_1619 or LF82_1620 or MetaCyc_GJE3_2123_MONOMER or MetaCyc_GJE3_3178_MONOMER
   KEGG R03236

26. CTP:D-Tagatose 6-phosphate 1-phosphotransferase, EC 2.7.1.11
   2 H(+) + D-tagatose 1,6-bisphosphate + CDP <-> CTP(3-) + D-tagatofuranose 6-phosphate(2-)  (intracellular)
   Genes: LF82_1619 or LF82_1620
   KEGG R03237

27. ITP:D-Tagatose 6-phosphate 1-phosphotransferase, EC 2.7.1.11
   2 H(+) + D-tagatose 1,6-bisphosphate + IDP <-> ITP(3-) + D-tagatofuranose 6-phosphate(2-)  (intracellular)
   Genes: LF82_1619 or LF82_1620
   KEGG R03239

28. R08365, EC 3.5.99.-, 5.3.1.-
   H(+) + H2O + D-galactosamine 6-phosphate <-> H(+) + NH4(+) + D-tagatofuranose 6-phosphate(2-)  (intracellular)
   Genes: LF82_0048
   KEGG R08365

29. D-tagatose 1,6-bisphosphate D-glyceraldehyde-3-phosphate-lyase (glycerone-phosphate-forming), EC 4.1.2.40
   D-tagatose 1,6-bisphosphate <-> D-glyceraldehyde 3-phosphate + glycerone phosphate  (intracellular)
   Genes: LF82_0813 or LF82_0814 or LF82_1138 or LF82_1139 or LF82_521 or MetaCyc_GJE3_2124_MONOMER or MetaCyc_GJE3_3185_MONOMER or MetaCyc_GJE3_3298_MONOMER
   KEGG R01069

30. 2-dehydro-3-deoxy-D-galactonate-6-phosphate D-glyceraldehyde-3-phosphate-lyase (pyruvate-forming), EC 4.1.2.21
   pyruvate + D-glyceraldehyde 3-phosphate <-> 6-phosphonato-2-dehydro-3-deoxy-D-galactate(3-)  (intracellular)
   Genes: LF82_0472 or LF82_599 or MetaCyc_GJE3_3754_MONOMER
   KEGG R01064

31. ATP:2-dehydro-3-deoxy-galactonokinase, EC 2.7.1.58
   H(+) + ADP + 6-phosphonato-2-dehydro-3-deoxy-D-galactate(3-) <-> 2-dehydro-3-deoxy-D-galactonate + ATP  (intracellular)
   Genes: LF82_0474 or LF82_600 or MetaCyc_GJE3_3755_MONOMER
   KEGG R03387

32. D-Galactonate hydro-lyase, EC 4.2.1.6
   D-galactonate <-> 2-dehydro-3-deoxy-D-galactonate + H2O  (intracellular)
   Genes: LF82_0473 or MetaCyc_GJE3_3753_MONOMER
   KEGG R03033

33. N-acetyl-D-galactosamine 6-phosphate amidohydrolase, EC 3.5.1.25
   H2O + N-acetyl-D-galactosamine 6-phosphate <-> acetate + D-galactosamine 6-phosphate  (intracellular)
   Genes: LF82_515 or MetaCyc_GJE3_616_MONOMER or MetaCyc_GJE3_3183_MONOMER
   KEGG R05168